One subsystem of Path2Models BMID000000142222, a genome-scale metabolic model of Solitalea canadensis (strain ATCC 29591 / DSM 3403 / NBRC 15130 / NCIMB 12057 / USAM 9D): 1 reaction and 4 genes.
The model assigns no subsystems; reactions are grouped by the KEGG pathway of their KEGG reaction, so a group may be only a fragment of its pathway. Arrows are two-way because the pipeline did not curate directions.

1. Acetyl-CoA:carbon-dioxide ligase (ADP-forming), EC 6.4.1.2
   H(+) + malonyl-CoA(5-) + ADP + phosphate <=> acetyl-CoA(4-) + ATP + bicarbonate  (intracellular)
   Genes: Solca_2327 or Solca_3053 or Solca_3249 or Solca_3250

Subsystem: Tetracycline biosynthesis